Salinibacter ruber DSM 13855 (ModelSEED/ProjectNotebooks): genome-scale metabolic model of Salinibacter ruber DSM 13855
File Salinibacter ruber DSM 13855.xml in the GitHub repository ModelSEED/ProjectNotebooks.

The model has 1050 reactions, 993 metabolites and 667 genes. Metabolites by compartment: cytosol 942, extracellular space 51.
The model file names no subsystems; reactions are grouped by the subsystem or pathway that their identifiers have in BiGG, VMH, KEGG or MetaCyc, so a group may be only a fragment of its pathway.

Subsystems (reactions, genes):
- Reactions with no subsystem: 329, 218
- Transport: 60, 79
- Exchange and demand reactions: 52, 0
- Purine metabolism: 52, 34
- Pyrimidine metabolism: 43, 32
- Fatty acid biosynthesis: 30, 16
- Porphyrin and chlorophyll metabolism: 25, 19
- Glycine, serine and threonine metabolism: 22, 27
- Fatty acid elongation: 18, 5
- Lipopolysaccharide biosynthesis: 18, 3
- Arginine and proline metabolism: 18, 19
- Ubiquinone and other terpenoid-quinone biosynthesis: 17, 15
- Phenylalanine, tyrosine and tryptophan biosynthesis: 17, 17
- Valine, leucine and isoleucine degradation: 17, 13
- Glycolysis / Gluconeogenesis: 17, 26
- Folate biosynthesis: 16, 11
- Alanine, aspartate and glutamate metabolism: 16, 18
- Cysteine and methionine metabolism: 15, 18
- Terpenoid backbone biosynthesis: 14, 10
- Nicotinate and nicotinamide metabolism: 13, 13
- Amino sugar and nucleotide sugar metabolism: 13, 16
- Pentose phosphate pathway: 13, 14
- Citrate cycle (TCA cycle): 12, 10
- Histidine metabolism: 12, 15
- Pantothenate and CoA biosynthesis: 11, 9
- Lysine biosynthesis: 10, 10
- Vitamin B6 metabolism: 9, 7
- Valine, leucine and isoleucine biosynthesis: 9, 7
- Riboflavin metabolism: 9, 7
- One carbon pool by folate: 8, 6
- Thiamine metabolism: 8, 9
- Glyoxylate and dicarboxylate metabolism: 6, 4
- Streptomycin biosynthesis: 6, 15
- Peptidoglycan biosynthesis: 6, 4
- Starch and sucrose metabolism: 6, 7
- Phenylalanine metabolism: 5, 6
- Glycerophospholipid metabolism: 5, 6
- Pyruvate metabolism: 5, 5
- Methane metabolism: 4, 6
- Glycerolipid metabolism: 4, 10
- Fatty Acid Degradation: 4, 5
- Pentose and glucuronate interconversions: 4, 7
- Fructose and mannose metabolism: 4, 4
- Lysine degradation: 3, 5
- Galactose metabolism: 3, 7
- Propanoate metabolism: 3, 2
- Carotenoid biosynthesis: 3, 2
- D-Alanine metabolism: 3, 4
- Tryptophan metabolism: 3, 4
- Biotin metabolism: 2, 2
- Carbon fixation in photosynthetic organisms: 2, 2
- Glutathione metabolism: 2, 7
- Aminobenzoate degradation: 2, 4
- beta-Alanine metabolism: 2, 2
- Lipid A-core biosynthesis (E. coli K-12): 2, 1
- aerobic respiration I (cytochrome c): 2, 6
- Nitrogen metabolism: 2, 1
- glycerol-3-phosphate to cytochrome bo oxidase electron transfer: 2, 1
- superpathway of chorismate metabolism: 2, 2
- long-chain fatty acid activation: 2, 3
- Inositol phosphate metabolism: 2, 2
- D-Glutamine and D-glutamate metabolism: 2, 3
- Lipoic acid metabolism: 1, 1
- L-lysine biosynthesis I: 1, 2
- enterobacterial common antigen biosynthesis: 1, 2
- Tropane, piperidine and pyridine alkaloid biosynthesis: 1, 0
- rubber biosynthesis: 1, 1
- Styrene degradation: 1, 2
- Synthesis and degradation of ketone bodies: 1, 1
- molybdenum cofactor biosynthesis: 1, 2
- Cyanoamino acid metabolism: 1, 2
- Benzoate degradation: 1, 1
- ophiobolin F biosynthesis: 1, 2
- superpathway of histidine, purine, and pyrimidine biosynthesis: 1, 1
- trehalose biosynthesis I: 1, 1
- pentose phosphate pathway (oxidative branch) I: 1, 1
- Sulfur metabolism: 1, 1
- pyruvate fermentation to hexanol (engineered): 1, 4
- superoxide radicals degradation: 1, 1
- superpathway of phospholipid biosynthesis I (bacteria): 1, 1
- superpathway of (Kdo)2-lipid A biosynthesis: 1, 1
- Carbon fixation pathways in prokaryotes: 1, 4
- sedoheptulose bisphosphate bypass: 1, 2
- ATP biosynthesis: 1, 7
- (aminomethyl)phosphonate degradation: 1, 2
- aminopropanol phosphate biosynthesis II: 1, 0

Biomass reaction Biomass: 2.42248e-05 Sulfate + 5.96303e-05 K+ + 7.2223e-06 CMP + 3.94166e-05 Co2+ + 2.97009e-06 FAD + 4.15282e-05 fe3 + 3.78759e-06 Heme + 4.47227e-06 GTP + 3.34672e-05 phosphatidylethanolamine dioctadecanoyl + 40 ATP + 5.49783e-06 TPP + 3.47705e-05 Diisoheptadecanoylphosphatidylethanolamine + 0.025 DNA + 0.05 mRNA + 5.81395e-05 Ca2+ + 4.15282e-05 Fe2+ + 5.27343e-06 GDP + 3.04395e-06 CoA + 4.93754e-06 10-Formyltetrahydrofolate + 4.22833e-05 Mn2+ + 3.24802e-06 Menaquinone 8 + 5.79945e-06 CDP + 5.24962e-06 Tetrahydrofolate + 6.64452e-05 Cl- + 6.18506e-06 Riboflavin + 6.51423e-06 ACP + 6.76407e-05 Bactoprenyl diphosphate + 6.42426e-06 GMP + 9.45358e-06 Pyridoxal phosphate + 3.31279e-06 2-Demethylmenaquinone 8 + 3.15338e-05 Peptidoglycan polymer (n subunits) + 5.82852e-06 S-Adenosyl-L-methionine + 3.51296e-06 NAD + 1.49844e-05 core oligosaccharide lipid A + 6.72133e-06 AMP + 4.84496e-06 CTP + 3.13844e-06 NADP + 1.32135e-05 PPi + 7.59994e-06 GSH + 5.0888e-06 5-Methyltetrahydrofolate + 9.68992e-05 Mg + 40 H2O + 1.47282e-06 Calomide + 0.5 Protein + 3.20328e-06 Ubiquinone-8 + 3.47705e-05 Dianteisoheptadecanoylphosphatidylethanolamine + 3.6914e-05 Cu2+ + 3.57782e-05 Zn2+ => 40 ADP + 1.47282e-06 Cobinamide + 6.51423e-06 apo-ACP + 1.47282e-06 Dimethylbenzimidazole + Biomass + 40 Phosphate + 3.15338e-05 Peptidoglycan polymer (n-1 subunits) + 40 H+